Selenocompound metabolism - Cobetia sp. D5
KEGG pathway cobd00450
Organism: Cobetia sp. D5 (Prokaryotes > Bacteria > other Gammaproteobacteria > Cobetia)
Genes are placed on KEGG's reference pathway by orthology. The organism may not use every step.
Only part of this genome's gene assignments is listed here.
Class: Metabolism > Metabolism of other amino acids

Reactions
  Hydrogen selenide => Selenophosphoric acid. ATP + Hydrogen selenide + H2O <=> AMP + Selenophosphoric acid + Orthophosphate (R03595, EC 2.7.9.3). Catalysed by selenide, water dikinase: selD (U0O11_08015).
  Selenate => Adenylyl selenate. ATP + Selenate <=> Diphosphate + Adenylyl selenate (R04929, EC 2.7.7.4). Catalysed by bifunctional enzyme CysN/CysC: cysN (U0O11_10785); sulfate adenylyltransferase subunit 1: cysN (U0O11_05200); sulfate adenylyltransferase subunit 2: cysD (U0O11_05195), cysD (U0O11_10790).
  L-Selenocystathionine => Selenohomocysteine. L-Selenocystathionine + H2O <=> Selenohomocysteine + Ammonia + Pyruvate (R04941, EC 4.4.1.13). Catalysed by cysteine-S-conjugate beta-lyase: U0O11_16205.
  Selenohomocysteine => L-Selenomethionine. Selenohomocysteine + 5-Methyltetrahydropteroyltri-L-glutamate <=> L-Selenomethionine + Tetrahydropteroyltri-L-glutamate (R09365, EC 2.1.1.13). Catalysed by 5-methyltetrahydrofolate--homocysteine methyltransferase: metH (U0O11_08620).
  L-Selenomethionine => Selenomethionyl-tRNA(Met). ATP + L-Selenomethionine + tRNA(Met) <=> AMP + Diphosphate + Selenomethionyl-tRNA(Met) (R04773, EC 6.1.1.10). Catalysed by methionyl-tRNA synthetase: metG (U0O11_11825).
  Selenite => Hydrogen selenide. Hydrogen selenide + 3 NADP+ + 3 H2O <=> Selenite + 3 NADPH + 5 H+ (R03596, EC 1.8.1.9). Catalysed by thioredoxin reductase (NADPH): trxB (U0O11_15830).
  Methylselenic acid => Methaneselenol. 2 NADPH + 2 H+ + Methylselenic acid <=> 2 NADP+ + 2 H2O + Methaneselenol (R09372, EC 1.8.1.9). Catalysed by thioredoxin reductase (NADPH): trxB.
